AGORA2 Acinetobacter baumannii AYE: genome-scale metabolic model of Acinetobacter baumannii AYE (version 2.01)
AGORA2 reconstructs the metabolism of human-associated microbes: drafts from KBase/ModelSEED refined with the DEMETER pipeline (Heinken et al. 2023, PMID 36658342).

The model has 1560 reactions, 1355 metabolites and 810 genes. Metabolites by compartment: cytosol 1073, extracellular space 141, periplasm 141.

Subsystems (reactions, genes):
- Transport, periplasmatic: 301, 0
- Glycerophospholipid metabolism: 182, 24
- Exchange/demand reaction: 155, 108
- Fatty acid synthesis: 131, 28
- Nucleotide interconversion: 56, 32
- Valine, leucine, and isoleucine metabolism: 36, 45
- Cell wall biosynthesis: 34, 20
- Lipopolysaccharide biosynthesis: 30, 11
- Arginine and proline metabolism: 26, 30
- Glycolysis/gluconeogenesis: 25, 34
- Folate metabolism: 25, 26
- Methionine and cysteine metabolism: 24, 25
- Ubiquinone and other terpenoid-quinone biosynthesis: 23, 11
- Glycine, serine, alanine, and threonine metabolism: 22, 25
- Citric acid cycle: 21, 23
- NAD metabolism: 19, 19
- Reactions with no subsystem: 19, 7
- Pyruvate metabolism: 18, 24
- Peptide metabolism: 18, 6
- Histidine metabolism: 18, 22
- Phenylalanine metabolism: 18, 25
- Pentose phosphate pathway: 16, 15
- Biotin metabolism: 15, 8
- Terpenoid backbone biosynthesis: 14, 8
- Glyoxylate and dicarboxylate metabolism: 14, 16
- Purine catabolism: 13, 13
- Vitamin B12 metabolism: 13, 7
- Thiamine metabolism: 13, 14
- Vitamin B2 metabolism: 13, 12
- Butanoate metabolism: 12, 25
- Purine synthesis: 12, 11
- Benzoate degradation: 11, 18
- Glutamate metabolism: 11, 13
- Tryptophan metabolism: 11, 21
- CoA synthesis: 11, 8
- Lysine metabolism: 10, 16
- Vitamin B6 metabolism: 10, 8
- Alanine and aspartate metabolism: 10, 19
- Tyrosine metabolism: 9, 15
- Pyrimidine synthesis: 9, 17
- Heme synthesis: 9, 8
- Propanoate metabolism: 8, 10
- Fatty acid oxidation: 8, 11
- Sulfur metabolism: 8, 11
- Pyrimidine catabolism: 8, 5
- Glutathione metabolism: 7, 11
- Urea cycle: 7, 8
- Drug metabolism: 7, 3
- Aminosugar metabolism: 7, 7
- Beta-alanine metabolism: 5, 8
- Unassigned: 5, 4
- Pentose and glucuronate interconversions: 4, 6
- Fructose and mannose metabolism: 4, 5
- Naphthalene degradation: 4, 2
- Others: 4, 8
- Tetrahydrobiopterin metabolism: 3, 3
- Cholesterol metabolism: 3, 2
- Nucleotide salvage pathway: 3, 2
- Inositol phosphate metabolism: 3, 1
- Nitrogen metabolism: 3, 2
- ROS detoxification: 3, 8
- Polycyclic aromatic hydrocarbon degradation: 2, 1
- Nucleotide sugar metabolism: 2, 0
- Galactose metabolism: 2, 3
- tRNA Charging: 2, 2
- Starch and sucrose metabolism: 2, 2
- Carbon fixation pathways in prokaryotes: 1, 6
- Aminobenzoate degradation: 1, 2
- Phosphonate and phosphinate metabolism: 1, 1
- Ascorbate and aldarate metabolism: 1, 1
- Miscellaneous: 1, 2
- Biosynthesis of siderophore group nonribosomal peptides: 1, 1
- Transport, extracellular: 1, 1
- Aminophosphonate metabolism: 1, 1
- Oxidative phosphorylation: 1, 1